Cardiolipin Biosynthesis CL(10:0/16:0/16:0/25:0) (SMP0178138)

Organism: Homo sapiens
Category: Metabolite Pathway / Metabolic

Summary:
Cardiolipin (CL) is an important component of the inner mitochondrial membrane where it constitutes about 20% of the total lipid composition. It is essential for the optimal function of numerous enzymes that are involved in mitochondrial energy metabolism (Wikipedia). Cardiolipin biosynthesis occurs mainly in the mitochondria, but there also exists an alternative synthesis route for CDP-diacylglycerol that takes place in the endoplasmic reticulum. This second route may supplement this pathway. All membrane-localized enzymes are coloured dark green in the image. First, dihydroxyacetone phosphate (or glycerone phosphate) from glycolysis is used by the cytosolic enzyme glycerol-3-phosphate dehydrogenase [NAD(+)] to synthesize sn-glycerol 3-phosphate. Second, the mitochondrial outer membrane enzyme glycerol-3-phosphate acyltransferase esterifies an acyl-group to the sn-1 position of sn-glycerol 3-phosphate to form 1-acyl-sn-glycerol 3-phosphate (lysophosphatidic acid or LPA). Third, the enzyme 1-acyl-sn-glycerol-3-phosphate acyltransferase converts LPA into phosphatidic acid (PA or 1,2-diacyl-sn-glycerol 3-phosphate) by esterifying an acyl-group to the sn-2 position of the glycerol backbone. PA is then transferred to the inner mitochondrial membrane to continue cardiolipin synthesis. Fourth, magnesium-dependent phosphatidate cytidylyltransferase catalyzes the conversion of PA into CDP-diacylglycerol. Fifth, CDP-diacylglycerol--glycerol-3-phosphate 3-phosphatidyltransferase synthesizes phosphatidylglycerophosphate (PGP). Sixth, phosphatidylglycerophosphatase and protein-tyrosine phosphatase dephosphorylates PGP to form phosphatidylglycerol (PG). Last, cardiolipin synthase catalyzes the synthesis of cardiolipin by transferring a phosphatidyl group from a second CDP-diacylglycerol to PG. It requires a divalent metal cation cofactor.

Proteins:
Glycerol-3-phosphate dehydrogenase [NAD(+)], cytoplasmic (GPD1, P21695); 1-Acyl-sn-glycerol-3-phosphate acyltransferase epsilon (AGPAT5, Q9NUQ2); Phosphatidate cytidylyltransferase 2 (CDS2, O95674); CDP-diacylglycerol--glycerol-3-phosphate 3-phosphatidyltransferase, mitochondrial (PGS1, Q32NB8); Phosphatidylglycerophosphatase and protein-tyrosine phosphatase 1 (PTPMT1, Q8WUK0); Cardiolipin synthase (CRLS1, Q9UJA2)

Metabolites:
CDP-DG(10:0/16:0); CDP-DG(16:0/25:0); Cytidine monophosphate; Cytidine triphosphate; Decanoyl-CoA; Dihydroxyacetone phosphate; Glycerol 3-phosphate; LysoPA(10:0/0:0); NAD; NADH; PA(10:0/16:0); PG(16:0/16:0); PGP(10:0/16:0)

Reactions among these elements:
1. Dihydroxyacetone phosphate + NADH => Glycerol 3-phosphate + NAD; catalysed by Glycerol-3-phosphate dehydrogenase [NAD(+)], cytoplasmic (GPD1)
2. Decanoyl-CoA + Glycerol 3-phosphate => Coenzyme A + LysoPA(10:0/0:0); catalysed by Glycerol-3-phosphate acyltransferase (GPAM), glycerol-3-phosphate acyltransferase

References:
PMID 16678169, PMID 21173190, PMID 22409430, PMID 18238778, PMID 24549054, PMID 7772607, PMID 14702039, PMID 17974005